One subsystem of AGORA 1.03 Eubacterium dolichum DSM 3991, a genome-scale metabolic model of Eubacterium dolichum DSM 3991: 6 reactions and 1 gene.

1. acetyl-CoA C-acyltransferase (butanoyl-CoA) (r), EC 2.3.1.16, 2.3.1.9
   Acetyl-CoA + Butanoyl-CoA <-> 3-Oxohexanoyl-CoA + Coenzyme A  (cytosol)
   Genes: 428127.7.peg.1746 or 428127.7.peg.1746

2. acetyl-CoA C-acyltransferase (hexanoyl-CoA) (r), EC 2.3.1.9
   Acetyl-CoA + Hexanoyl-CoA (n-C6:0CoA) <-> 3-Oxooctanoyl-CoA + Coenzyme A  (cytosol)
   Genes: 428127.7.peg.1746

3. acetyl-CoA C-acyltransferase (octanoyl-CoA) (r), EC 2.3.1.16, 2.3.1.9
   Acetyl-CoA + Octanoyl-CoA (n-C8:0CoA) <-> 3-Oxodecanoyl-CoA + Coenzyme A  (cytosol)
   Genes: 428127.7.peg.1746

4. acetyl-CoA C-acyltransferase (decanoyl-CoA) (r), EC 2.3.1.9
   Acetyl-CoA + Decanoyl-CoA (n-C10:0CoA) <-> 3-Oxododecanoyl-CoA + Coenzyme A  (cytosol)
   Genes: 428127.7.peg.1746

5. acetyl-CoA C-acyltransferase (dodecanoyl-CoA) (r), EC 2.3.1.16, 2.3.1.9
   Acetyl-CoA + Dodecanoyl-CoA (n-C12:0CoA) <-> 3-Oxotetradecanoyl-CoA + Coenzyme A  (cytosol)
   Genes: 428127.7.peg.1746

6. acetyl-CoA C-acyltransferase (tetradecanoyl-CoA) (r), EC 2.3.1.155, 2.3.1.16, 2.3.1.9
   Acetyl-CoA + Tetradecanoyl-CoA (n-C14:0CoA) <-> 3-oxopalmitoyl-CoA(4-) + Coenzyme A  (cytosol)
   Genes: 428127.7.peg.1746

Subsystem: Fatty acid oxidation